peptidoglycan biosynthesis II (staphylococci) in an organism or community that the file does not name
Subsystem of output_orthofinder_from_ec042 (PaulineGHG/aucomana), a genome-scale metabolic model of an organism or community that the file does not name. It holds 5 reactions and 7 genes.

reaction | equation | compartment | EC | gene rule | PMID
peptidoglycan synthetase (penicillin-binding protein 3) | 2 ditrans,octacis-undecaprenyldiphospho-N-acetyl-(N-acetylglucosaminyl)muramoyl-L-alanyl-γ-D-isoglutaminyl-L-lysyl-(glycyl)5-D-alanyl-D-alanine -> H+ + di-trans,octa-cis-undecaprenyl diphosphate + a peptidoglycan dimer (S. aureus) | cytosol | - | (EcHS_A0152) or (EcHS_A0090) | -
penicillin-binding protein 4 [includes: D-alanyl-D-alanine carboxypeptidase; D-alanyl-D-alanine-endopeptidase] | 2 a peptidoglycan dimer (S. aureus) -> a peptidoglycan with D,D cross-link (S. aureus) + D-alanine | cytosol | - | (EcHS_A0900) or (EcHS_A3374) or (EcHS_A2148) | -
phospho-N-acetylmuramoyl-pentapeptide-transfera se | UDP-N-acetyl-α-D-muramoyl-L-alanyl-γ-D-glutamyl-L-lysyl-D-alanyl-D-alanine + di-trans,octa-cis-undecaprenyl phosphate <-> undecaprenyl-diphospho-N-acetylmuramoyl-L-alanyl-γ-D-glutamyl-L-lysyl- D-alanyl-D-alanine + UMP | cytosol | - | EcHS_A0093 | -
UDP-N-acetylglucosamine--N-acetylmuramyl-(penta pe ptide pyrophosphoryl-undecaprenol N-acetylglucosamine transferase | undecaprenyl-diphospho-N-acetylmuramoyl-L-alanyl-γ-D-glutamyl-L-lysyl- D-alanyl-D-alanine + UDP-N-acetyl-α-D-glucosamine -> H+ + ditrans,octacis-undecaprenyldiphospho-N-acetyl-(N-acetyl-β-D-glucosaminyl)muramoyl-L-alanyl-γ-D-glutamyl-L-lysyl-D-alanyl-D-alanine + UDP | cytosol | - | EcHS_A0096 | -
peptidoglycan synthetase (penicillin-binding protein 3) | a peptidoglycan with (L-alanyl-γ-D-glutamyl-L-lysyl-D-alanyl-D-alanine) pentapeptide + ditrans,octacis-undecaprenyldiphospho-N-acetyl-(N-acetyl-β-D-glucosaminyl)muramoyl-L-alanyl-γ-D-glutamyl-L-lysyl-D-alanyl-D-alanine -> di-trans,octa-cis-undecaprenyl diphosphate + a peptidoglycan with (L-alanyl-γ-D-glutamyl-L-lysyl-D-alanyl-D-alanine) pentapeptide | cytosol | - | (EcHS_A0152) or (EcHS_A0090) | -